Nucleotide salvage pathway in Streptococcus mutans TCI 400
Subsystem of AGORA2 Streptococcus mutans TCI 400, a genome-scale metabolic model of Streptococcus mutans TCI 400, version 2.01. It holds 4 reactions and 7 genes.

1. Adenine Phosphoribosyltransferase (ADPT), EC 2.4.2.7, 2.4.2.8
   Adenine + 5-Phospho-alpha-D-ribose 1-diphosphate → AMP + Diphosphate  (cytosol)
   Genes: I6L88_RS02370 [WP_002263078.1] or K3Y_RS0106445

2. Guanine Phosphoribosyltransferase (GUAPRT), EC 2.4.2.22, 2.4.2.7, 2.4.2.8
   Guanine + 5-Phospho-alpha-D-ribose 1-diphosphate → GMP + Diphosphate  (cytosol)
   Genes: K3Y_RS0100060 or hpt [WP_002262637.1]

3. Hypoxanthine Phosphoribosyltransferase (Hypoxanthine) (HXPRT), EC 2.4.2.8
   Hypoxanthine + 5-Phospho-alpha-D-ribose 1-diphosphate → IMP + Diphosphate  (cytosol)
   Genes: hpt [WP_002262637.1] or K3Y_RS0100060

4. uracil phosphoribosyltransferase (UPPRT), EC 2.4.2.9
   5-Phospho-alpha-D-ribose 1-diphosphate + uracil → Diphosphate + UMP  (cytosol)
   Genes: (K3Y_RS0103760 or WP_002266834.1 or K3Y_RS0107395) and K3Y_RS0103760

Genes: I6L88_RS02370, K3Y_RS0106445, K3Y_RS0100060, hpt, K3Y_RS0103760, WP_002266834.1, K3Y_RS0107395